MetaCyc:tetrahydrofolate biosynthesis II in Arabidopsis thaliana
Subsystem of Model Exported from COBRA Toolbox (emilpaulitz/PCM), a genome-scale metabolic model of Arabidopsis thaliana. It holds 18 reactions and 10 genes.

1. 7,8-dihydroneopterin glycolaldehyde-lyase [6-(hydroxymethyl)-7,8-dihydropterin-forming], EC 4.1.2.25
   7,8-Dihydroneopterin + 0.306794 prot_standard → Glycolaldehyde + 6-(Hydroxymethyl)-7,8-dihydropterin  (chloroplast)
   Note: Evidence and GPR from Uniprot or BRENDA

2. 7,8-dihydroneopterin 3'-triphosphate diphosphohydrolase, EC 3.6.1.67
   H2O, water + 7,8-Dihydroneopterin 3'-triphosphate + 0.306794 prot_standard → Diphosphate, Pyrophosphate + 3 H+, proton + Dihydroneopterin phosphate  (chloroplast)
   Note: Evidence and GPR from Uniprot or BRENDA

3. chorismate:L-glutamine aminotransferase; 2.6.1.85
   Glutamine + H+, proton + Chorismate + 12.9949 prot_Q8LPN3 → Glutamate + 4-Amino-4-deoxychorismate  (chloroplast)
   Genes: emb1997 [At2g28880]

4. 7,8-dihydropteroate:L-glutamate ligase (ADP-forming), EC 6.3.2.12, 6.3.2.17
   Adenosine 5-triphosphate + Glutamate + Dihydropteroate + 9.57236 prot_F4J2K2 → Adenosine 5-diphosphate + Orthophosphate + Dihydrofolate  (chloroplast)
   Genes: DFC [At3g10160]
   Note: Imported from aragem model, gpr from Uniprot

5. 7,8-dihydropteroate:L-glutamate ligase (ADP-forming), EC 6.3.2.12, 6.3.2.17
   Adenosine 5-triphosphate + Glutamate + Dihydropteroate + 8.79792 prot_F4K2A1 → Adenosine 5-diphosphate + Orthophosphate + Dihydrofolate  (chloroplast)
   Genes: DFB [At5g05980]
   Note: Imported from aragem model, gpr from Uniprot

6. 4-amino-4-deoxychorismate pyruvate-lyase; 4.1.3.38
   4-Amino-4-deoxychorismate + 0.418004 prot_A0A1I9LMN9 + 0.443025 prot_P32069 + 0.167423 prot_Q9FXK1 → Pyruvate + H+, proton + 4-Aminobenzoate; p-ABA  (chloroplast)
   Genes: AT1G24807 [At1g24807] and ASA2 [At2g29690] and AT3G55870 [At3g55870]

7. (7,8-dihydropterin-6-yl)methyl diphosphate:4-aminobenzoate 2-amino-4-hydroxy-7,8-dihydropteridine-6-methenyltransferase, EC 2.5.1.15
   4-Aminobenzoate; p-ABA + 6-Hydroxymethyl-7,8-dihydropterin diphosphate + 0.306794 prot_standard → Diphosphate, Pyrophosphate + 3 H+, proton + Dihydropteroate  (chloroplast)
   Note: Evidence and GPR from Uniprot or BRENDA

8. 4-amino-4-deoxychorismate pyruvate-lyase; 4.1.3.38
   4-Amino-4-deoxychorismate + 1.27445 prot_P32068 + 1.34179 prot_P32069 + 0.58541 prot_Q42565 → Pyruvate + H+, proton + 4-Aminobenzoate; p-ABA  (chloroplast)
   Genes: ASB1 [At1g25220] and ASA2 [At2g29690] and ASA1 [At5g05730]

9. 4-amino-4-deoxychorismate pyruvate-lyase; 4.1.3.38
   4-Amino-4-deoxychorismate + 1.65191 prot_A0A1I9LMN9 + 1.75079 prot_P32069 + 0.760366 prot_Q9FJM5 → Pyruvate + H+, proton + 4-Aminobenzoate; p-ABA  (chloroplast)
   Genes: ASA2 [At2g29690] and AT3G55870 [At3g55870] and AT5G57890 [At5g57890]

10. 4-amino-4-deoxychorismate pyruvate-lyase; 4.1.3.38
   4-Amino-4-deoxychorismate + 1.66292 prot_P32068 + 1.75079 prot_P32069 + 0.760366 prot_Q9FJM5 → Pyruvate + H+, proton + 4-Aminobenzoate; p-ABA  (chloroplast)
   Genes: ASA2 [At2g29690] and ASA1 [At5g05730] and AT5G57890 [At5g57890]

11. 4-amino-4-deoxychorismate pyruvate-lyase; 4.1.3.38
   4-Amino-4-deoxychorismate + 0.371629 prot_A0A1I9LMN9 + 0.393874 prot_P32069 + 0.139302 prot_Q9FE37 → Pyruvate + H+, proton + 4-Aminobenzoate; p-ABA  (chloroplast)
   Genes: AT1G24909 [At1g24909] and ASA2 [At2g29690] and AT3G55870 [At3g55870]

12. 4-amino-4-deoxychorismate pyruvate-lyase; 4.1.3.38
   4-Amino-4-deoxychorismate + 0.371629 prot_A0A1I9LMN9 + 0.393874 prot_P32069 + 0.139302 prot_Q9FE37 → Pyruvate + H+, proton + 4-Aminobenzoate; p-ABA  (chloroplast)
   Genes: AT1G24909 [At1g24909] and ASA2 [At2g29690] and AT3G55870 [At3g55870]

13. 4-amino-4-deoxychorismate pyruvate-lyase; 4.1.3.38
   4-Amino-4-deoxychorismate + 0.371629 prot_A0A1I9LMN9 + 0.393874 prot_P32069 + 0.139302 prot_Q9FE37 → Pyruvate + H+, proton + 4-Aminobenzoate; p-ABA  (chloroplast)
   Genes: AT1G24909 [At1g24909] and ASA2 [At2g29690] and AT3G55870 [At3g55870]

14. 4-amino-4-deoxychorismate pyruvate-lyase; 4.1.3.38
   4-Amino-4-deoxychorismate + 1.26601 prot_A0A1I9LMN9 + 1.34179 prot_P32069 + 0.58541 prot_Q42565 → Pyruvate + H+, proton + 4-Aminobenzoate; p-ABA  (chloroplast)
   Genes: ASB1 [At1g25220] and ASA2 [At2g29690] and AT3G55870 [At3g55870]

15. 4-amino-4-deoxychorismate pyruvate-lyase; 4.1.3.38
   4-Amino-4-deoxychorismate + 0.42079 prot_P32068 + 0.443025 prot_P32069 + 0.167423 prot_Q9FXK1 → Pyruvate + H+, proton + 4-Aminobenzoate; p-ABA  (chloroplast)
   Genes: AT1G24807 [At1g24807] and ASA2 [At2g29690] and ASA1 [At5g05730]

16. 4-amino-4-deoxychorismate pyruvate-lyase; 4.1.3.38
   4-Amino-4-deoxychorismate + 0.374106 prot_P32068 + 0.393874 prot_P32069 + 0.139302 prot_Q9FE37 → Pyruvate + H+, proton + 4-Aminobenzoate; p-ABA  (chloroplast)
   Genes: AT1G24909 [At1g24909] and ASA2 [At2g29690] and ASA1 [At5g05730]

17. 4-amino-4-deoxychorismate pyruvate-lyase; 4.1.3.38
   4-Amino-4-deoxychorismate + 0.374106 prot_P32068 + 0.393874 prot_P32069 + 0.139302 prot_Q9FE37 → Pyruvate + H+, proton + 4-Aminobenzoate; p-ABA  (chloroplast)
   Genes: AT1G24909 [At1g24909] and ASA2 [At2g29690] and ASA1 [At5g05730]

18. 4-amino-4-deoxychorismate pyruvate-lyase; 4.1.3.38
   4-Amino-4-deoxychorismate + 0.374106 prot_P32068 + 0.393874 prot_P32069 + 0.139302 prot_Q9FE37 → Pyruvate + H+, proton + 4-Aminobenzoate; p-ABA  (chloroplast)
   Genes: AT1G24909 [At1g24909] and ASA2 [At2g29690] and ASA1 [At5g05730]

Genes: emb1997, DFC, DFB, AT1G24807, ASA2, AT3G55870, ASB1, ASA1, AT5G57890, AT1G24909